A KEGG organism pathway
Organism: Bacillus velezensis UCMB5113 (Prokaryotes > Bacteria > Bacilli > Bacillus)
Derived from the reference map by orthology, which does not show that the pathway is active here.

Reaction sequence 1
Step 1: Pyruvate + Thiamin diphosphate => 2-(alpha-Hydroxyethyl)thiamine diphosphate. Pyruvate + Thiamin diphosphate <=> 2-(alpha-Hydroxyethyl)thiamine diphosphate + CO2 (R00014, EC 1.2.4.1). Catalysed by pyruvate dehydrogenase E1 component subunit alpha: pdhA (BASU_1404); pyruvate dehydrogenase E1 component subunit beta: pdhB (BASU_1405).
Step 2: 2-(alpha-Hydroxyethyl)thiamine diphosphate + Enzyme N6-(lipoyl)lysine <=> [Dihydrolipoyllysine-residue acetyltransferase] S-acetyldihydrolipoyllysine + Thiamin diphosphate (R03270, EC 1.2.4.1). Catalysed by pyruvate dehydrogenase E1 component subunit alpha: pdhA; pyruvate dehydrogenase E1 component subunit beta: pdhB.
Step 3: [Dihydrolipoyllysine-residue acetyltransferase] S-acetyldihydrolipoyllysine <=> Acetyl-CoA + Enzyme N6-(dihydrolipoyl)lysine. Acetyl-CoA + Enzyme N6-(dihydrolipoyl)lysine <=> CoA + [Dihydrolipoyllysine-residue acetyltransferase] S-acetyldihydrolipoyllysine (R02569, EC 2.3.1.12). Catalysed by pyruvate dehydrogenase E2 component (dihydrolipoyllysine-residue acetyltransferase): acoC (BASU_0783), pdhC (BASU_1406).
- Alternative to steps 1-3: Pyruvate => Acetyl-CoA. Pyruvate + CoA + NAD+ <=> Acetyl-CoA + CO2 + NADH + H+ (R00209, EC 1.2.1.104). Catalysed by pyruvate dehydrogenase E1 component subunit alpha: pdhA; pyruvate dehydrogenase E1 component subunit beta: pdhB; dihydrolipoyl dehydrogenase: acoL (BASU_0784), pdhD (BASU_1407), lpdV (BASU_2159); pyruvate dehydrogenase E2 component (dihydrolipoyllysine-residue acetyltransferase): acoC, pdhC.
Step 4: Enzyme N6-(dihydrolipoyl)lysine <=> Enzyme N6-(lipoyl)lysine. Enzyme N6-(dihydrolipoyl)lysine + NAD+ <=> Enzyme N6-(lipoyl)lysine + NADH + H+ (R07618, EC 1.8.1.4). Catalysed by dihydrolipoyl dehydrogenase: acoL, pdhD, lpdV.

Reaction sequence 2
Step 1: Acetyl-CoA <=> Acetyl phosphate. Acetyl-CoA + Orthophosphate <=> CoA + Acetyl phosphate (R00230, EC 2.3.1.8). Catalysed by phosphate acetyltransferase: pta (BASU_3399).
Step 2: Acetyl phosphate <=> Acetate. ATP + Acetate <=> ADP + Acetyl phosphate (R00315, EC 2.7.2.1). Catalysed by acetate kinase: ackA (BASU_2587).

Further reactions
- Oxaloacetate <=> (S)-Malate. (S)-Malate + NAD+ <=> Oxaloacetate + NADH + H+ (R00342, EC 1.1.1.37). Catalysed by malate dehydrogenase: mdh (BASU_2560).
- Phosphoenolpyruvate => Pyruvate. ATP + Pyruvate <=> ADP + Phosphoenolpyruvate (R00200, EC 2.7.1.40). Catalysed by pyruvate kinase: pyk (BASU_2570).
- Pyruvate => Acetyl phosphate. Pyruvate + Orthophosphate + Oxygen <=> Acetyl phosphate + Hydrogen peroxide + CO2 (R00207, EC 1.2.3.3). Catalysed by pyruvate oxidase: ydaP (BASU_0415).
- Acetyl phosphate => Acetate. Acetyl phosphate + H2O <=> Acetate + Orthophosphate (R00317, EC 3.6.1.7). Catalysed by acylphosphatase: acyP (BASU_0735).
- Acetate <=> Acetyl adenylate. ATP + Acetate <=> Diphosphate + Acetyl adenylate (R00316, EC 6.2.1.1). Catalysed by acetyl-CoA synthetase: ytcI (BASU_2596), acsA (BASU_2623).
- Acetyl adenylate <=> Acetyl-CoA. Acetyl adenylate + CoA <=> AMP + Acetyl-CoA (R00236, EC 6.2.1.1). Catalysed by acetyl-CoA synthetase: ytcI, acsA.
- Acetyl-CoA => Acetoacetyl-CoA. 2 Acetyl-CoA <=> CoA + Acetoacetyl-CoA (R00238, EC 2.3.1.9). Catalysed by acetyl-CoA C-acetyltransferase: yhfS (BASU_0992), mmgA (BASU_2170).
- (S)-Malate <=> Pyruvate. (S)-Malate + NAD+ <=> Pyruvate + CO2 + NADH + H+ (R00214, EC 1.1.1.38). Catalysed by malate dehydrogenase (oxaloacetate-decarboxylating): mleA (BASU_2095), ytsJ (BASU_2574), malS (BASU_2644), maeA (BASU_3333).
- Pyruvate => Oxaloacetate. ATP + Pyruvate + HCO3- <=> ADP + Orthophosphate + Oxaloacetate (R00344, EC 6.4.1.1). Catalysed by pyruvate carboxylase: pycA (BASU_1428).
- Acetyl-CoA => Malonyl-CoA. ATP + Acetyl-CoA + HCO3- <=> ADP + Orthophosphate + Malonyl-CoA (R00742, EC 6.4.1.2). Catalysed by acetyl-CoA carboxylase, biotin carboxylase subunit: yngHA (BASU_1792), accC (BASU_2192); acetyl-CoA carboxylase carboxyl transferase subunit alpha: accA (BASU_2572); acetyl-CoA carboxylase carboxyl transferase subunit beta: accD (BASU_2573); acetyl-CoA carboxylase biotin carboxyl carrier protein: yngHB (BASU_1791), accB (BASU_2193).
- Acetyl-CoA => alpha-Isopropylmalate. alpha-Isopropylmalate + CoA <=> Acetyl-CoA + 3-Methyl-2-oxobutanoic acid + H2O (R01213, EC 2.3.3.13). Catalysed by 2-isopropylmalate synthase: leuA (BASU_2479).
- Oxaloacetate <=> Phosphoenolpyruvate. ATP + Oxaloacetate <=> ADP + Phosphoenolpyruvate + CO2 (R00341, EC 4.1.1.49). Catalysed by phosphoenolpyruvate carboxykinase (ATP): pckA (BASU_2699).
- Phosphoenolpyruvate => Pyruvate. Nucleoside triphosphate + Pyruvate <=> NDP + Phosphoenolpyruvate (R02320, EC 2.7.1.40). Catalysed by pyruvate kinase: pyk.
- (S)-Malate <=> Fumarate. (S)-Malate <=> Fumarate + H2O (R01082, EC 4.2.1.2). Catalysed by fumarate hydratase, class II: fumC (BASU_2934).
- (S)-Lactate <=> Pyruvate. (S)-Lactate + NAD+ <=> Pyruvate + NADH + H+ (R00703, EC 1.1.1.27). Catalysed by L-lactate dehydrogenase: ldh (BASU_0286).
- Ethanol <=> Acetaldehyde. Ethanol + NADP+ <=> Acetaldehyde + NADPH + H+ (R00746, EC 1.1.1.2). Catalysed by alcohol dehydrogenase (NADP+): adhA (BASU_0528).
- Acetaldehyde <=> Acetate. Acetaldehyde + NAD+ + H2O <=> Acetate + NADH + H+ (R00710, EC 1.2.1.3). Catalysed by aldehyde dehydrogenase (NAD+): dhaS (BASU_1856), ywdH (BASU_2608), aldX (BASU_3599).
- Ethanol <=> Acetaldehyde. Ethanol + NAD+ <=> Acetaldehyde + NADH + H+ (R00754, EC 1.1.1.1). Catalysed by S-(hydroxymethyl)glutathione dehydrogenase / alcohol dehydrogenase: BASU_0314, adhB (BASU_0540); alcohol dehydrogenase, propanol-preferring: adhP (BASU_1698).
- (R)-S-Lactoylglutathione => (R)-Lactate. (R)-S-Lactoylglutathione + H2O <=> Glutathione + (R)-Lactate (R01736, EC 3.1.2.6). Catalysed by hydroxyacylglutathione hydrolase: yqgX (BASU_2237).
- Methylglyoxal <=> (S)-Lactaldehyde. (S)-Lactaldehyde + NADP+ <=> Methylglyoxal + NADPH + H+ (R02260, EC 1.1.1.283). Catalysed by methylglyoxal/glyoxal reductase: ytbE (BASU_2552), yvgN (BASU_2975).
- (R)-S-Lactoylglutathione <=> Methylglyoxal. (R)-S-Lactoylglutathione <=> Glutathione + Methylglyoxal (R02530, EC 4.4.1.5). Catalysed by lactoylglutathione lyase: ywbC (BASU_3471), yyaH (BASU_3693).

Other genes on the map
- yvcT (BASU_3107): putative 2-hydroxyacid dehydrogenase [K00090; EC 1.1.1.79, 1.1.1.81, 1.1.1.215]
- yisK (BASU_1029): putative catabolic enzyme [K29029; EC 5.3.2.2]

This pathway is Pyruvate metabolism - Bacillus velezensis UCMB5113.
KEGG pathway bamn00620
Class: Metabolism > Carbohydrate metabolism

Modules complete in this genome
- Phosphate acetyltransferase-acetate kinase pathway, acetyl-CoA => acetate (M00579)
- Pyruvate oxidation, pyruvate => acetyl-CoA (M00307)
